filtered-Reactions.tbl (DriesClose/Validation-PaRMMoSaHN): histamine degradation
Organism: an organism or community that the file does not name
23 reactions and 3 genes.

reaction | equation | compartment | EC | gene rule | PMID
2,5-dioxopentanoate:NADP+ 5-oxidoreductase | H2O + NADP + 2,5-Dioxopentanoate <-> 2 H+ + 2-Oxoglutarate + NADPH | cytosol | 1.2.1.26 | EGBHEG_04120 or EGBHEG_26430 or EGBHEG_26450 | -
Acetaldehyde:NAD+ oxidoreductase | H2O + NAD + Acetaldehyde -> 2 H+ + NADH + Acetate | cytosol | 1.2.1.5 | EGBHEG_04120 or EGBHEG_26430 or EGBHEG_26450 | -
3-aminopropanal:NAD+ oxidoreductase | 2 H+ + NADH + beta-Alanine <-> H2O + NAD + 3-Aminopropanal | cytosol | 1.2.1.19, 1.5.1.35 | EGBHEG_04120 or EGBHEG_26430 or EGBHEG_26450 | -
D-Glyceraldehyde:NAD+ oxidoreductase | H2O + NAD + D-Glyceraldehyde -> 2 H+ + NADH + Glycerate | cytosol | 1.2.1.3, 1.1.1.70 | EGBHEG_04120 or EGBHEG_26430 or EGBHEG_26450 | -
4-Aminobutyraldehyde:NAD+ oxidoreductase | H2O + NADP + 4-Aminobutanal -> 2 H+ + NADPH + GABA | cytosol | 1.2.1.3, 1.1.1.70 | EGBHEG_04120 or EGBHEG_26430 or EGBHEG_26450 | -
4-aminobutanal:NAD+ 1-oxidoreductase | H2O + NAD + 4-Aminobutanal -> 2 H+ + NADH + GABA | cytosol | 1.2.1.19, 1.5.1.35 | EGBHEG_04120 or EGBHEG_26430 or EGBHEG_26450 | -
Indole-3-acetaldehyde:NAD+ oxidoreductase | H2O + NAD + Indoleacetaldehyde <-> 2 H+ + NADH + Indoleacetate | cytosol | 1.2.1.3, 1.1.1.70 | EGBHEG_04120 or EGBHEG_26430 or EGBHEG_26450 | -
2-Propyn-1-al:NAD+ oxidoreductase | H2O + NAD + 2-Propyn-1-al <-> 2 H+ + NADH + Propynoate | cytosol | 1.2.1.3, 1.1.1.70 | EGBHEG_04120 or EGBHEG_26430 or EGBHEG_26450 | -
D-Glucuronolactone:NAD+ oxidoreductase | 2 H2O + NAD + Glucurone -> 3 H+ + NADH + D-Glucarate | cytosol | 1.2.1.3, 1.1.1.70 | EGBHEG_04120 or EGBHEG_26430 or EGBHEG_26450 | -
4-Trimethylammoniobutanal:NAD+ 1-oxidoreductase | H2O + NAD + 4-Trimethylammoniobutanal <-> 2 H+ + NADH + gamma-butyrobetaine | cytosol | 1.2.1.47 | EGBHEG_04120 or EGBHEG_26430 or EGBHEG_26450 | -
3,4-Dihydroxyphenylacetaldehyde:NAD+ oxidoreductase | H2O + NAD + Protocatechuatealdehyde <-> 2 H+ + NADH + Homoprotocatechuate | cytosol | 1.2.1.29 | EGBHEG_04120 or EGBHEG_26430 or EGBHEG_26450 | -
(S)-Methylmalonate semialdehyde:NAD+ oxidoreductase | H2O + NAD + 3-Oxo-2-methylpropanoate <-> 2 H+ + NADH + Methylmalonate | cytosol | 1.2.1.3, 1.1.1.70 | EGBHEG_04120 or EGBHEG_26430 or EGBHEG_26450 | -
Imidazole acetaldehyde:NAD+ oxidoreductase | H2O + NAD + Imidazole acetaldehyde <-> 2 H+ + NADH + 4-Imidazoleacetate | cytosol | 1.2.1.3, 1.1.1.70 | EGBHEG_04120 or EGBHEG_26430 or EGBHEG_26450 | -
3alpha,7alpha-Dihydroxy-5beta-cholestan-26-al:NAD+ oxidoreductase | H2O + NAD + 3alpha,7alpha-Dihydroxy-5beta-cholestan-26-al <-> 2 H+ + NADH + 3alpha,7alpha-Dihydroxy-5beta-cholestanate | cytosol | 1.2.1.3, 1.1.1.70 | EGBHEG_04120 or EGBHEG_26430 or EGBHEG_26450 | -
3,4-Dihydroxymandelaldehyde:NAD+ oxidoreductase | H2O + NAD + 3,4-Dihydroxymandelaldehyde <-> 2 H+ + NADH + Dihydroxymandelic acid | cytosol | 1.2.1.5 | EGBHEG_04120 or EGBHEG_26430 or EGBHEG_26450 | -
3-Methoxy-4-hydroxyphenylglycolaldehyde:NAD+ oxidoreductase | H2O + NAD + 3-Methoxy-4-hydroxyphenylglycolaldehyde <-> 2 H+ + NADH + Vanillylmandelic acid | cytosol | 1.2.1.5 | EGBHEG_04120 or EGBHEG_26430 or EGBHEG_26450 | -
5-Hydroxyindoleacetaldehyde:NAD+ oxidoreductase | H2O + NAD + 5-Hydroxyindoleacetaldehyde <-> 2 H+ + NADH + 5-Hydroxyindoleacetate | cytosol | 1.2.1.3, 1.1.1.70 | EGBHEG_04120 or EGBHEG_26430 or EGBHEG_26450 | -
N4-Acetylaminobutanal:NAD+ oxidoreductase | H2O + NAD + N4-Acetylaminobutanal <-> 2 H+ + NADH + 4-Acetamidobutanoate | cytosol | 1.2.1.3, 1.1.1.70 | EGBHEG_04120 or EGBHEG_26430 or EGBHEG_26450 | -
Chloroacetaldehyde:NAD+ oxidoreductase | H2O + NAD + 2-Chloroethanal <-> 2 H+ + NADH + Chloroacetic acid | cytosol | 1.2.1.3, 1.1.1.70 | EGBHEG_04120 or EGBHEG_26430 or EGBHEG_26450 | -
Aldehyde:NAD+ oxidoreductase | H2O + NAD + Perillaldehyde <-> 2 H+ + NADH + Perillic acid | cytosol | 1.2.1.3, 1.1.1.70 | EGBHEG_04120 or EGBHEG_26430 or EGBHEG_26450 | -
1-octanal dehydrogenase (NAD+) | H2O + NAD + octanal <-> 2 H+ + NADH + octanoate | cytosol | 1.2.1.3, 1.1.1.70 | EGBHEG_04120 or EGBHEG_26430 or EGBHEG_26450 | -
fatty aldehyde dehydrogenase | H2O + NAD + 1-Octanal <-> 2 H+ + NADH + octanoate | cytosol | 1.2.1.3, 1.1.1.70 | EGBHEG_04120 or EGBHEG_26430 or EGBHEG_26450 | -
3-Butyn-1-al:NAD+ oxidoreductase | H2O + NAD + 3-Butyn-1-al <-> 2 H+ + NADH + 3-Butynoate | cytosol | 1.2.1.3, 1.1.1.70 | EGBHEG_04120 or EGBHEG_26430 or EGBHEG_26450 | -